One subsystem of AGORA2 Aeromonas media WS, a genome-scale metabolic model of Aeromonas media WS, version 2.01: 3 reactions and 1 gene.

- H2O + 1D-myo-inositol 1-phosphate(2-) -> myo-inositol + phosphate in the cytosol. Myo-Inositol 1-Phosphatase (EC 3.1.3.25), encoded by g.239700.CDS.1222.
- H2O + 1D-myo-inositol 3-phosphate(2-) -> myo-inositol + phosphate in the cytosol. Myo-Inositol 3-Phosphatase (EC 3.1.3.25), encoded by g.239700.CDS.1222.
- H2O + 1D-myo-inositol 4-phosphate(2-) -> myo-inositol + phosphate in the cytosol. Myo-Inositol 4-Phosphatase (EC 3.1.3.25), encoded by g.239700.CDS.1222.

Subsystem: Inositol phosphate metabolism